Pathway: Histidine metabolism - Neisseria meningitidis alpha14 (cnl strain)
KEGG pathway nmi00340
Organism: Neisseria meningitidis alpha14 (cnl strain) (Prokaryotes > Bacteria > Betaproteobacteria > Neisseria)
Genes are placed on KEGG's reference pathway by orthology. The organism may not use every step.
Class: Metabolism > Amino acid metabolism

Histidine biosynthesis, PRPP => histidine (module M00026, complete in this genome)
1) 5-Phospho-alpha-D-ribose 1-diphosphate <=> 1-(5-Phospho-D-ribosyl)-ATP. 1-(5-Phospho-D-ribosyl)-ATP + Diphosphate <=> ATP + 5-Phospho-alpha-D-ribose 1-diphosphate (R01071, EC 2.4.2.17). Catalysed by ATP phosphoribosyltransferase: hisG (NMO_1407); ATP phosphoribosyltransferase regulatory subunit: hisZ (NMO_0702).
2) 1-(5-Phospho-D-ribosyl)-ATP => Phosphoribosyl-AMP. 1-(5-Phospho-D-ribosyl)-ATP + H2O <=> Phosphoribosyl-AMP + Diphosphate (R04035, EC 3.6.1.31). Catalysed by phosphoribosyl-ATP pyrophosphohydrolase: hisE (NMO_0488).
3) Phosphoribosyl-AMP => 5-(5-Phospho-D-ribosylaminoformimino)-1-(5-phosphoribosyl)-imidazole-4-carboxamide. Phosphoribosyl-AMP + H2O <=> 5-(5-Phospho-D-ribosylaminoformimino)-1-(5-phosphoribosyl)-imidazole-4-carboxamide (R04037, EC 3.5.4.19). Catalysed by phosphoribosyl-AMP cyclohydrolase: hisI (NMO_0514).
4) 5-(5-Phospho-D-ribosylaminoformimino)-1-(5-phosphoribosyl)-imidazole-4-carboxamide <=> N-(5'-Phospho-D-1'-ribulosylformimino)-5-amino-1-(5''-phospho-D-ribosyl)-4-imidazolecarboxamide (R04640, EC 5.3.1.16). Catalysed by phosphoribosylformimino-5-aminoimidazole carboxamide ribotide isomerase: hisA (NMO_0516).
5) N-(5'-Phospho-D-1'-ribulosylformimino)-5-amino-1-(5''-phospho-D-ribosyl)-4-imidazolecarboxamide => D-erythro-1-(Imidazol-4-yl)glycerol 3-phosphate. N-(5'-Phospho-D-1'-ribulosylformimino)-5-amino-1-(5''-phospho-D-ribosyl)-4-imidazolecarboxamide + L-Glutamine <=> D-erythro-1-(Imidazol-4-yl)glycerol 3-phosphate + 1-(5'-Phosphoribosyl)-5-amino-4-imidazolecarboxamide + L-Glutamate (R04558, EC 4.3.2.10). Catalysed by imidazole glycerol-phosphate synthase subunit HisF: hisF (NMO_0515); imidazole glycerol-phosphate synthase subunit HisH: hisH (NMO_0517).
6) D-erythro-1-(Imidazol-4-yl)glycerol 3-phosphate => 3-(Imidazol-4-yl)-2-oxopropyl phosphate. D-erythro-1-(Imidazol-4-yl)glycerol 3-phosphate <=> 3-(Imidazol-4-yl)-2-oxopropyl phosphate + H2O (R03457, EC 4.2.1.19). Catalysed by imidazoleglycerol-phosphate dehydratase: hisB (NMO_1411).
7) 3-(Imidazol-4-yl)-2-oxopropyl phosphate <=> L-Histidinol phosphate. L-Histidinol phosphate + 2-Oxoglutarate <=> 3-(Imidazol-4-yl)-2-oxopropyl phosphate + L-Glutamate (R03243, EC 2.6.1.9). Catalysed by histidinol-phosphate aminotransferase: hisC (NMO_1410).
8) L-Histidinol phosphate => L-Histidinol. Reaction R03013. No gene is listed for this step.
9) L-Histidinol => L-Histidinal. L-Histidinol + NAD+ <=> L-Histidinal + NADH + H+ (R03012, EC 1.1.1.23). Catalysed by histidinol dehydrogenase: hisD (NMO_1409).
10) L-Histidinal => L-Histidine. L-Histidinal + H2O + NAD+ <=> L-Histidine + NADH + H+ (R01163, EC 1.1.1.23). Catalysed by histidinol dehydrogenase: hisD.

Modules complete in this genome
* Histidine biosynthesis, PRPP => histidine (M00026)
